One subsystem of AGORA2 Escherichia coli KTE190, a genome-scale metabolic model of Escherichia coli KTE190, version 2.01: 4 reactions and 9 genes.

reaction | equation | compartment | EC | gene rule | PMID
geranyl-diphosphate diphosphate-lyase [(3R)-linalool-forming] | Geranyl diphosphate + H2O <=> (3R)-Linalool + Diphosphate | cytosol | - | A13Q_RS16415 or WP_001309396.1 | -
geranial:NAD+ oxidoreductase | H2O + NAD+ + trans-Citral <=> Geranic acid + 2 H+ + NADH | cytosol | - | WP_000799946.1 or WP_001289182.1 or A13Q_RS03955 | -
3-hydroxy-5-methylhex-4-enoyl-CoA:NAD+ oxidoreductase | 3-Hydroxy-5-methylhex-4-enoyl-CoA + NAD+ <=> 5-Methyl-3-oxo-4-hexenoyl-CoA + H+ + NADH | cytosol | - | A13Q_RS09410 or A13Q_RS01695 | -
3-hydroxy-3-(4-methylpent-3-en-1-yl)glutaryl-CoA acetate-lyase | 3-Hydroxy-3-(4-methylpent-3-en-1-yl)glutaryl-CoA <=> 7-Methyl-3-oxo-6-octenoyl-CoA + Acetate | cytosol | - | WP_000224714.1 or A13Q_RS04885 | -

Genes: A13Q_RS16415, WP_001309396.1, WP_000799946.1, WP_001289182.1, A13Q_RS03955, A13Q_RS09410, A13Q_RS01695, WP_000224714.1, A13Q_RS04885

Subsystem: Geraniol degradation